Metabolic pathways - Bermanella marisrubri (part 1 of 7)
KEGG pathway bmar01100
Organism: Bermanella marisrubri (Prokaryotes > Bacteria > other Gammaproteobacteria > Bermanella)
Projected from a reference pathway through KEGG orthologs, so not all of it need apply to this organism.
Only part of this genome's gene assignments is listed here.
Class: Pathway map

Fatty acid biosynthesis, elongation (module M00083, complete in this genome)
Step 1: Acetyl-[acyl-carrier protein] + Malonyl-[acyl-carrier protein] <=> Acetoacetyl-[acp]. Acetyl-[acyl-carrier protein] + Malonyl-[acyl-carrier protein] <=> Acetoacetyl-[acp] + CO2 + Acyl-carrier protein (R04355, EC 2.3.1.179, 2.3.1.41). Catalysed by 3-oxoacyl-[acyl-carrier-protein] synthase I: HF888_09695; 3-oxoacyl-[acyl-carrier-protein] synthase II: fabF (HF888_07540).
Step 2: Acetoacetyl-[acp] <=> (3R)-3-Hydroxybutanoyl-[acyl-carrier protein]. (3R)-3-Hydroxybutanoyl-[acyl-carrier protein] + NADP+ <=> Acetoacetyl-[acp] + NADPH + H+ (R04533, EC 1.1.1.100). Catalysed by 3-oxoacyl-[acyl-carrier protein] reductase: HF888_04295, fabG (HF888_07530), HF888_11265, HF888_13435.
Step 3: (3R)-3-Hydroxybutanoyl-[acyl-carrier protein] <=> But-2-enoyl-[acyl-carrier protein]. (3R)-3-Hydroxybutanoyl-[acyl-carrier protein] <=> But-2-enoyl-[acyl-carrier protein] + H2O (R04428, EC 4.2.1.59). Catalysed by 3-hydroxyacyl-[acyl-carrier protein] dehydratase / trans-2-decenoyl-[acyl-carrier protein] isomerase: fabA (HF888_04110), fabA (HF888_09700); 3-hydroxyacyl-[acyl-carrier-protein] dehydratase: fabZ (HF888_05135), HF888_13430.
Step 4: But-2-enoyl-[acyl-carrier protein] <=> Butyryl-[acp]. Butyryl-[acp] + NAD+ <=> But-2-enoyl-[acyl-carrier protein] + NADH + H+ (R04429, EC 1.3.1.9). Catalysed by enoyl-[acyl-carrier protein] reductase I: HF888_08370; enoyl-[acyl-carrier protein] reductase / trans-2-enoyl-CoA reductase (NAD+): fabV (HF888_09690). Alternatively: Butyryl-[acp] + NADP+ <=> But-2-enoyl-[acyl-carrier protein] + NADPH + H+ (R04430, EC 1.3.1.10, 1.3.1.104). Catalysed by enoyl-[acyl-carrier protein] reductase I: HF888_08370; enoyl-[acyl-carrier protein] reductase III: HF888_13400.
Step 5: Butyryl-[acp] + Malonyl-[acyl-carrier protein] <=> 3-Oxohexanoyl-[acp]. Butyryl-[acp] + Malonyl-[acyl-carrier protein] <=> 3-Oxohexanoyl-[acp] + CO2 + Acyl-carrier protein (R04952, EC 2.3.1.179, 2.3.1.41). Catalysed by 3-oxoacyl-[acyl-carrier-protein] synthase I: HF888_09695; 3-oxoacyl-[acyl-carrier-protein] synthase II: fabF.
Step 6: 3-Oxohexanoyl-[acp] <=> (3R)-3-Hydroxyhexanoyl-[acyl-carrier protein]. (3R)-3-Hydroxyhexanoyl-[acyl-carrier protein] + NADP+ <=> 3-Oxohexanoyl-[acp] + NADPH + H+ (R04953, EC 1.1.1.100). Catalysed by 3-oxoacyl-[acyl-carrier protein] reductase: HF888_04295, fabG, HF888_11265, HF888_13435.
Step 7: (3R)-3-Hydroxyhexanoyl-[acyl-carrier protein] <=> trans-Hex-2-enoyl-[acp]. (3R)-3-Hydroxyhexanoyl-[acyl-carrier protein] <=> trans-Hex-2-enoyl-[acp] + H2O (R04954, EC 4.2.1.59). Catalysed by 3-hydroxyacyl-[acyl-carrier protein] dehydratase / trans-2-decenoyl-[acyl-carrier protein] isomerase: fabA; 3-hydroxyacyl-[acyl-carrier-protein] dehydratase: fabZ, HF888_13430.
Step 8: trans-Hex-2-enoyl-[acp] <=> Hexanoyl-[acp]. Hexanoyl-[acp] + NAD+ <=> trans-Hex-2-enoyl-[acp] + NADH + H+ (R04955, EC 1.3.1.9). Catalysed by enoyl-[acyl-carrier protein] reductase I: HF888_08370; enoyl-[acyl-carrier protein] reductase / trans-2-enoyl-CoA reductase (NAD+): fabV. Alternatively: Hexanoyl-[acp] + NADP+ <=> trans-Hex-2-enoyl-[acp] + NADPH + H+ (R04956, EC 1.3.1.10, 1.3.1.104). Catalysed by enoyl-[acyl-carrier protein] reductase I: HF888_08370; enoyl-[acyl-carrier protein] reductase III: HF888_13400.
Step 9: Hexanoyl-[acp] + Malonyl-[acyl-carrier protein] <=> 3-Oxooctanoyl-[acp]. Hexanoyl-[acp] + Malonyl-[acyl-carrier protein] <=> 3-Oxooctanoyl-[acp] + CO2 + Acyl-carrier protein (R04957, EC 2.3.1.179, 2.3.1.41). Catalysed by 3-oxoacyl-[acyl-carrier-protein] synthase I: HF888_09695; 3-oxoacyl-[acyl-carrier-protein] synthase II: fabF.
Step 10: 3-Oxooctanoyl-[acp] <=> (3R)-3-Hydroxyoctanoyl-[acyl-carrier protein]. (3R)-3-Hydroxyoctanoyl-[acyl-carrier protein] + NADP+ <=> 3-Oxooctanoyl-[acp] + NADPH + H+ (R04536, EC 1.1.1.100). Catalysed by 3-oxoacyl-[acyl-carrier protein] reductase: HF888_04295, fabG, HF888_11265, HF888_13435.
Step 11: (3R)-3-Hydroxyoctanoyl-[acyl-carrier protein] <=> trans-Oct-2-enoyl-[acp]. (3R)-3-Hydroxyoctanoyl-[acyl-carrier protein] <=> trans-Oct-2-enoyl-[acp] + H2O (R04537, EC 4.2.1.59). Catalysed by 3-hydroxyacyl-[acyl-carrier protein] dehydratase / trans-2-decenoyl-[acyl-carrier protein] isomerase: fabA; 3-hydroxyacyl-[acyl-carrier-protein] dehydratase: fabZ, HF888_13430.
Step 12: trans-Oct-2-enoyl-[acp] <=> Octanoyl-[acp]. Octanoyl-[acp] + NAD+ <=> trans-Oct-2-enoyl-[acp] + NADH + H+ (R04958, EC 1.3.1.9). Catalysed by enoyl-[acyl-carrier protein] reductase I: HF888_08370; enoyl-[acyl-carrier protein] reductase / trans-2-enoyl-CoA reductase (NAD+): fabV. Alternatively: Octanoyl-[acp] + NADP+ <=> trans-Oct-2-enoyl-[acp] + NADPH + H+ (R04959, EC 1.3.1.10, 1.3.1.104). Catalysed by enoyl-[acyl-carrier protein] reductase I: HF888_08370; enoyl-[acyl-carrier protein] reductase III: HF888_13400.
Step 13: Octanoyl-[acp] + Malonyl-[acyl-carrier protein] <=> 3-Oxodecanoyl-[acp]. Octanoyl-[acp] + Malonyl-[acyl-carrier protein] <=> 3-Oxodecanoyl-[acp] + CO2 + Acyl-carrier protein (R04960, EC 2.3.1.179, 2.3.1.41). Catalysed by 3-oxoacyl-[acyl-carrier-protein] synthase I: HF888_09695; 3-oxoacyl-[acyl-carrier-protein] synthase II: fabF.
Step 14: 3-Oxodecanoyl-[acp] <=> (3R)-3-Hydroxydecanoyl-[acyl-carrier protein]. (3R)-3-Hydroxydecanoyl-[acyl-carrier protein] + NADP+ <=> 3-Oxodecanoyl-[acp] + NADPH (R04534, EC 1.1.1.100). Catalysed by 3-oxoacyl-[acyl-carrier protein] reductase: HF888_04295, fabG, HF888_11265, HF888_13435.
Step 15: (3R)-3-Hydroxydecanoyl-[acyl-carrier protein] <=> trans-Dec-2-enoyl-[acp]. (3R)-3-Hydroxydecanoyl-[acyl-carrier protein] <=> trans-Dec-2-enoyl-[acp] + H2O (R04535, EC 4.2.1.59). Catalysed by 3-hydroxyacyl-[acyl-carrier protein] dehydratase / trans-2-decenoyl-[acyl-carrier protein] isomerase: fabA; 3-hydroxyacyl-[acyl-carrier-protein] dehydratase: fabZ, HF888_13430.
Step 16: trans-Dec-2-enoyl-[acp] <=> Decanoyl-[acp]. Decanoyl-[acp] + NAD+ <=> trans-Dec-2-enoyl-[acp] + NADH + H+ (R04961, EC 1.3.1.9). Catalysed by enoyl-[acyl-carrier protein] reductase I: HF888_08370; enoyl-[acyl-carrier protein] reductase / trans-2-enoyl-CoA reductase (NAD+): fabV. Alternatively: Decanoyl-[acp] + NADP+ <=> trans-Dec-2-enoyl-[acp] + NADPH + H+ (R04962, EC 1.3.1.10, 1.3.1.104). Catalysed by enoyl-[acyl-carrier protein] reductase I: HF888_08370; enoyl-[acyl-carrier protein] reductase III: HF888_13400.
Step 17: Decanoyl-[acp] + Malonyl-[acyl-carrier protein] <=> 3-Oxododecanoyl-[acp]. Decanoyl-[acp] + Malonyl-[acyl-carrier protein] <=> 3-Oxododecanoyl-[acp] + CO2 + Acyl-carrier protein (R04963, EC 2.3.1.179, 2.3.1.41). Catalysed by 3-oxoacyl-[acyl-carrier-protein] synthase I: HF888_09695; 3-oxoacyl-[acyl-carrier-protein] synthase II: fabF.
Step 18: 3-Oxododecanoyl-[acp] <=> (3R)-3-Hydroxydodecanoyl-[acyl-carrier protein]. (3R)-3-Hydroxydodecanoyl-[acyl-carrier protein] + NADP+ <=> 3-Oxododecanoyl-[acp] + NADPH + H+ (R04964, EC 1.1.1.100). Catalysed by 3-oxoacyl-[acyl-carrier protein] reductase: HF888_04295, fabG, HF888_11265, HF888_13435.
Step 19: (3R)-3-Hydroxydodecanoyl-[acyl-carrier protein] <=> trans-Dodec-2-enoyl-[acp]. (3R)-3-Hydroxydodecanoyl-[acyl-carrier protein] <=> trans-Dodec-2-enoyl-[acp] + H2O (R04965, EC 4.2.1.59). Catalysed by 3-hydroxyacyl-[acyl-carrier protein] dehydratase / trans-2-decenoyl-[acyl-carrier protein] isomerase: fabA; 3-hydroxyacyl-[acyl-carrier-protein] dehydratase: fabZ, HF888_13430.
Step 20: trans-Dodec-2-enoyl-[acp] <=> Dodecanoyl-[acyl-carrier protein]. Dodecanoyl-[acyl-carrier protein] + NAD+ <=> trans-Dodec-2-enoyl-[acp] + NADH + H+ (R04724, EC 1.3.1.9). Catalysed by enoyl-[acyl-carrier protein] reductase I: HF888_08370; enoyl-[acyl-carrier protein] reductase / trans-2-enoyl-CoA reductase (NAD+): fabV. Alternatively: Dodecanoyl-[acyl-carrier protein] + NADP+ <=> trans-Dodec-2-enoyl-[acp] + NADPH + H+ (R04725, EC 1.3.1.10, 1.3.1.104). Catalysed by enoyl-[acyl-carrier protein] reductase I: HF888_08370; enoyl-[acyl-carrier protein] reductase III: HF888_13400.
Step 21: Dodecanoyl-[acyl-carrier protein] + Malonyl-[acyl-carrier protein] <=> 3-Oxotetradecanoyl-[acp]. Dodecanoyl-[acyl-carrier protein] + Malonyl-[acyl-carrier protein] <=> 3-Oxotetradecanoyl-[acp] + CO2 + Acyl-carrier protein (R04726, EC 2.3.1.179, 2.3.1.41). Catalysed by 3-oxoacyl-[acyl-carrier-protein] synthase I: HF888_09695; 3-oxoacyl-[acyl-carrier-protein] synthase II: fabF.
Step 22: 3-Oxotetradecanoyl-[acp] <=> (3R)-3-Hydroxytetradecanoyl-[acyl-carrier protein]. (3R)-3-Hydroxytetradecanoyl-[acyl-carrier protein] + NADP+ <=> 3-Oxotetradecanoyl-[acp] + NADPH + H+ (R04566, EC 1.1.1.100). Catalysed by 3-oxoacyl-[acyl-carrier protein] reductase: HF888_04295, fabG, HF888_11265, HF888_13435.
Step 23: (3R)-3-Hydroxytetradecanoyl-[acyl-carrier protein] <=> trans-Tetradec-2-enoyl-[acp]. (3R)-3-Hydroxytetradecanoyl-[acyl-carrier protein] <=> trans-Tetradec-2-enoyl-[acp] + H2O (R04568, EC 4.2.1.59). Catalysed by 3-hydroxyacyl-[acyl-carrier protein] dehydratase / trans-2-decenoyl-[acyl-carrier protein] isomerase: fabA; 3-hydroxyacyl-[acyl-carrier-protein] dehydratase: fabZ, HF888_13430.
Step 24: trans-Tetradec-2-enoyl-[acp] <=> Tetradecanoyl-[acp]. Tetradecanoyl-[acp] + NAD+ <=> trans-Tetradec-2-enoyl-[acp] + NADH + H+ (R04966, EC 1.3.1.9). Catalysed by enoyl-[acyl-carrier protein] reductase I: HF888_08370; enoyl-[acyl-carrier protein] reductase / trans-2-enoyl-CoA reductase (NAD+): fabV. Alternatively: Tetradecanoyl-[acp] + NADP+ <=> trans-Tetradec-2-enoyl-[acp] + NADPH + H+ (R04967, EC 1.3.1.10, 1.3.1.104). Catalysed by enoyl-[acyl-carrier protein] reductase I: HF888_08370; enoyl-[acyl-carrier protein] reductase III: HF888_13400.
Step 25: Tetradecanoyl-[acp] + Malonyl-[acyl-carrier protein] <=> 3-Oxohexadecanoyl-[acp]. Tetradecanoyl-[acp] + Malonyl-[acyl-carrier protein] <=> 3-Oxohexadecanoyl-[acp] + CO2 + Acyl-carrier protein (R04968, EC 2.3.1.179, 2.3.1.41). Catalysed by 3-oxoacyl-[acyl-carrier-protein] synthase I: HF888_09695; 3-oxoacyl-[acyl-carrier-protein] synthase II: fabF.
Step 26: 3-Oxohexadecanoyl-[acp] <=> (3R)-3-Hydroxypalmitoyl-[acyl-carrier protein]. (3R)-3-Hydroxypalmitoyl-[acyl-carrier protein] + NADP+ <=> 3-Oxohexadecanoyl-[acp] + NADPH + H+ (R04543, EC 1.1.1.100). Catalysed by 3-oxoacyl-[acyl-carrier protein] reductase: HF888_04295, fabG, HF888_11265, HF888_13435.
Step 27: (3R)-3-Hydroxypalmitoyl-[acyl-carrier protein] <=> trans-Hexadec-2-enoyl-[acp]. (3R)-3-Hydroxypalmitoyl-[acyl-carrier protein] <=> trans-Hexadec-2-enoyl-[acp] + H2O (R04544, EC 4.2.1.59). Catalysed by 3-hydroxyacyl-[acyl-carrier protein] dehydratase / trans-2-decenoyl-[acyl-carrier protein] isomerase: fabA; 3-hydroxyacyl-[acyl-carrier-protein] dehydratase: fabZ, HF888_13430.
Step 28: trans-Hexadec-2-enoyl-[acp] <=> Hexadecanoyl-[acp]. Hexadecanoyl-[acp] + NAD+ <=> trans-Hexadec-2-enoyl-[acp] + NADH + H+ (R04969, EC 1.3.1.9). Catalysed by enoyl-[acyl-carrier protein] reductase I: HF888_08370; enoyl-[acyl-carrier protein] reductase / trans-2-enoyl-CoA reductase (NAD+): fabV. Alternatively: Hexadecanoyl-[acp] + NADP+ <=> trans-Hexadec-2-enoyl-[acp] + NADPH + H+ (R04970, EC 1.3.1.10, 1.3.1.104). Catalysed by enoyl-[acyl-carrier protein] reductase I: HF888_08370; enoyl-[acyl-carrier protein] reductase III: HF888_13400.

beta-Oxidation (module M00087, complete in this genome)
Step 1: Palmitoyl-CoA <=> trans-Hexadec-2-enoyl-CoA. Palmitoyl-CoA + FAD <=> trans-Hexadec-2-enoyl-CoA + FADH2 (R01279, EC 1.3.8.7, 1.3.8.8). Catalysed by acyl-CoA dehydrogenase: HF888_06885, HF888_09825; long-chain-acyl-CoA dehydrogenase: HF888_02720.
Step 2: trans-Hexadec-2-enoyl-CoA <=> (S)-3-Hydroxyhexadecanoyl-CoA. (S)-3-Hydroxyhexadecanoyl-CoA <=> trans-Hexadec-2-enoyl-CoA + H2O (R04738, EC 4.2.1.17). Catalysed by 3-hydroxyacyl-CoA dehydrogenase / enoyl-CoA hydratase / 3-hydroxybutyryl-CoA epimerase: HF888_02765; 3-hydroxyacyl-CoA dehydrogenase / enoyl-CoA hydratase / 3-hydroxybutyryl-CoA epimerase / enoyl-CoA isomerase: fadB (HF888_07655).
Step 3: (S)-3-Hydroxyhexadecanoyl-CoA <=> 3-Oxopalmitoyl-CoA. (S)-3-Hydroxyhexadecanoyl-CoA + NAD+ <=> 3-Oxopalmitoyl-CoA + NADH + H+ (R04737, EC 1.1.1.35). Catalysed by 3-hydroxyacyl-CoA dehydrogenase / enoyl-CoA hydratase / 3-hydroxybutyryl-CoA epimerase: HF888_02765; 3-hydroxyacyl-CoA dehydrogenase / enoyl-CoA hydratase / 3-hydroxybutyryl-CoA epimerase / enoyl-CoA isomerase: fadB.
Step 4: 3-Oxopalmitoyl-CoA <=> Tetradecanoyl-CoA + Acetyl-CoA. Tetradecanoyl-CoA + Acetyl-CoA <=> CoA + 3-Oxopalmitoyl-CoA (R03991, EC 2.3.1.16). Catalysed by acetyl-CoA acyltransferase: fadA (HF888_07660).
Step 5: Tetradecanoyl-CoA <=> trans-Tetradec-2-enoyl-CoA. Tetradecanoyl-CoA + FAD <=> trans-Tetradec-2-enoyl-CoA + FADH2 (R03990, EC 1.3.8.7, 1.3.8.8). Catalysed by acyl-CoA dehydrogenase: HF888_06885, HF888_09825; long-chain-acyl-CoA dehydrogenase: HF888_02720.
Step 6: trans-Tetradec-2-enoyl-CoA <=> (S)-3-Hydroxytetradecanoyl-CoA. (S)-3-Hydroxytetradecanoyl-CoA <=> trans-Tetradec-2-enoyl-CoA + H2O (R04740, EC 4.2.1.17). Catalysed by 3-hydroxyacyl-CoA dehydrogenase / enoyl-CoA hydratase / 3-hydroxybutyryl-CoA epimerase: HF888_02765; 3-hydroxyacyl-CoA dehydrogenase / enoyl-CoA hydratase / 3-hydroxybutyryl-CoA epimerase / enoyl-CoA isomerase: fadB.
Step 7: (S)-3-Hydroxytetradecanoyl-CoA <=> 3-Oxotetradecanoyl-CoA. (S)-3-Hydroxytetradecanoyl-CoA + NAD+ <=> 3-Oxotetradecanoyl-CoA + NADH (R04739, EC 1.1.1.35). Catalysed by 3-hydroxyacyl-CoA dehydrogenase / enoyl-CoA hydratase / 3-hydroxybutyryl-CoA epimerase: HF888_02765; 3-hydroxyacyl-CoA dehydrogenase / enoyl-CoA hydratase / 3-hydroxybutyryl-CoA epimerase / enoyl-CoA isomerase: fadB.
Step 8: 3-Oxotetradecanoyl-CoA <=> Lauroyl-CoA + Acetyl-CoA. Lauroyl-CoA + Acetyl-CoA <=> CoA + 3-Oxotetradecanoyl-CoA (R03858, EC 2.3.1.16). Catalysed by acetyl-CoA acyltransferase: fadA.
Step 9: Lauroyl-CoA <=> 2-trans-Dodecenoyl-CoA. Lauroyl-CoA + FAD <=> 2-trans-Dodecenoyl-CoA + FADH2 (R03857, EC 1.3.8.7, 1.3.8.8). Catalysed by acyl-CoA dehydrogenase: HF888_06885, HF888_09825; long-chain-acyl-CoA dehydrogenase: HF888_02720.
Step 10: 2-trans-Dodecenoyl-CoA <=> (S)-3-Hydroxydodecanoyl-CoA. (S)-3-Hydroxydodecanoyl-CoA <=> 2-trans-Dodecenoyl-CoA + H2O (R04170, EC 4.2.1.17). Catalysed by 3-hydroxyacyl-CoA dehydrogenase / enoyl-CoA hydratase / 3-hydroxybutyryl-CoA epimerase: HF888_02765; 3-hydroxyacyl-CoA dehydrogenase / enoyl-CoA hydratase / 3-hydroxybutyryl-CoA epimerase / enoyl-CoA isomerase: fadB.
Step 11: (S)-3-Hydroxydodecanoyl-CoA <=> 3-Oxododecanoyl-CoA. (S)-3-Hydroxydodecanoyl-CoA + NAD+ <=> 3-Oxododecanoyl-CoA + NADH + H+ (R04741, EC 1.1.1.35). Catalysed by 3-hydroxyacyl-CoA dehydrogenase / enoyl-CoA hydratase / 3-hydroxybutyryl-CoA epimerase: HF888_02765; 3-hydroxyacyl-CoA dehydrogenase / enoyl-CoA hydratase / 3-hydroxybutyryl-CoA epimerase / enoyl-CoA isomerase: fadB.
Step 12: 3-Oxododecanoyl-CoA <=> Decanoyl-CoA + Acetyl-CoA. Decanoyl-CoA + Acetyl-CoA <=> CoA + 3-Oxododecanoyl-CoA (R04742, EC 2.3.1.16). Catalysed by acetyl-CoA acyltransferase: fadA.
Step 13: Decanoyl-CoA <=> trans-Dec-2-enoyl-CoA. Decanoyl-CoA + FAD <=> trans-Dec-2-enoyl-CoA + FADH2 (R04754, EC 1.3.8.7, 1.3.8.8). Catalysed by acyl-CoA dehydrogenase: HF888_06885, HF888_09825; long-chain-acyl-CoA dehydrogenase: HF888_02720.
Step 14: trans-Dec-2-enoyl-CoA <=> (S)-Hydroxydecanoyl-CoA. (S)-Hydroxydecanoyl-CoA <=> trans-Dec-2-enoyl-CoA + H2O (R04744, EC 4.2.1.17). Catalysed by 3-hydroxyacyl-CoA dehydrogenase / enoyl-CoA hydratase / 3-hydroxybutyryl-CoA epimerase: HF888_02765; 3-hydroxyacyl-CoA dehydrogenase / enoyl-CoA hydratase / 3-hydroxybutyryl-CoA epimerase / enoyl-CoA isomerase: fadB.
Step 15: (S)-Hydroxydecanoyl-CoA <=> 3-Oxodecanoyl-CoA. Reaction R04743.
Step 16: 3-Oxodecanoyl-CoA <=> Octanoyl-CoA + Acetyl-CoA. Octanoyl-CoA + Acetyl-CoA <=> CoA + 3-Oxodecanoyl-CoA (R03778, EC 2.3.1.16). Catalysed by acetyl-CoA acyltransferase: fadA.
Step 17: Octanoyl-CoA <=> trans-Oct-2-enoyl-CoA. Octanoyl-CoA + FAD <=> trans-Oct-2-enoyl-CoA + FADH2 (R03777, EC 1.3.8.7, 1.3.8.8). Catalysed by acyl-CoA dehydrogenase: HF888_06885, HF888_09825; long-chain-acyl-CoA dehydrogenase: HF888_02720.
Step 18: trans-Oct-2-enoyl-CoA <=> (S)-3-Hydroxyoctanoyl-CoA. (S)-3-Hydroxyoctanoyl-CoA <=> trans-Oct-2-enoyl-CoA + H2O (R04746, EC 4.2.1.17). Catalysed by 3-hydroxyacyl-CoA dehydrogenase / enoyl-CoA hydratase / 3-hydroxybutyryl-CoA epimerase: HF888_02765; 3-hydroxyacyl-CoA dehydrogenase / enoyl-CoA hydratase / 3-hydroxybutyryl-CoA epimerase / enoyl-CoA isomerase: fadB.
Step 19: (S)-3-Hydroxyoctanoyl-CoA <=> 3-Oxooctanoyl-CoA. (S)-3-Hydroxyoctanoyl-CoA + NAD+ <=> 3-Oxooctanoyl-CoA + NADH + H+ (R04745, EC 1.1.1.35). Catalysed by 3-hydroxyacyl-CoA dehydrogenase / enoyl-CoA hydratase / 3-hydroxybutyryl-CoA epimerase: HF888_02765; 3-hydroxyacyl-CoA dehydrogenase / enoyl-CoA hydratase / 3-hydroxybutyryl-CoA epimerase / enoyl-CoA isomerase: fadB.
Step 20: 3-Oxooctanoyl-CoA <=> Hexanoyl-CoA + Acetyl-CoA. Hexanoyl-CoA + Acetyl-CoA <=> CoA + 3-Oxooctanoyl-CoA (R04747, EC 2.3.1.16). Catalysed by acetyl-CoA acyltransferase: fadA.
Step 21: Hexanoyl-CoA <=> trans-Hex-2-enoyl-CoA. Hexanoyl-CoA + FAD <=> trans-Hex-2-enoyl-CoA + FADH2 (R04751, EC 1.3.8.7, 1.3.8.8). Catalysed by acyl-CoA dehydrogenase: HF888_06885, HF888_09825; long-chain-acyl-CoA dehydrogenase: HF888_02720.
Step 22: trans-Hex-2-enoyl-CoA <=> (S)-Hydroxyhexanoyl-CoA. (S)-Hydroxyhexanoyl-CoA <=> trans-Hex-2-enoyl-CoA + H2O (R04749, EC 4.2.1.17). Catalysed by 3-hydroxyacyl-CoA dehydrogenase / enoyl-CoA hydratase / 3-hydroxybutyryl-CoA epimerase: HF888_02765; 3-hydroxyacyl-CoA dehydrogenase / enoyl-CoA hydratase / 3-hydroxybutyryl-CoA epimerase / enoyl-CoA isomerase: fadB.
Step 23: (S)-Hydroxyhexanoyl-CoA <=> 3-Oxohexanoyl-CoA. (S)-Hydroxyhexanoyl-CoA + NAD+ <=> 3-Oxohexanoyl-CoA + NADH + H+ (R04748, EC 1.1.1.35). Catalysed by 3-hydroxyacyl-CoA dehydrogenase / enoyl-CoA hydratase / 3-hydroxybutyryl-CoA epimerase: HF888_02765; 3-hydroxyacyl-CoA dehydrogenase / enoyl-CoA hydratase / 3-hydroxybutyryl-CoA epimerase / enoyl-CoA isomerase: fadB.
Step 24: 3-Oxohexanoyl-CoA <=> Butanoyl-CoA + Acetyl-CoA. Acetyl-CoA + Butanoyl-CoA <=> CoA + 3-Oxohexanoyl-CoA (R01177, EC 2.3.1.16, 2.3.1.9). Catalysed by acetyl-CoA C-acetyltransferase: HF888_01750, HF888_01875, HF888_02770, HF888_06300; acetyl-CoA acyltransferase: fadA.
Step 25: Butanoyl-CoA <=> Crotonoyl-CoA. Butanoyl-CoA + FAD <=> FADH2 + Crotonoyl-CoA (R01175, EC 1.3.8.7). Catalysed by acyl-CoA dehydrogenase: HF888_06885, HF888_09825.
Step 26: Crotonoyl-CoA <=> (S)-3-Hydroxybutanoyl-CoA. (S)-3-Hydroxybutanoyl-CoA <=> Crotonoyl-CoA + H2O (R03026, EC 4.2.1.17). Catalysed by 3-hydroxyacyl-CoA dehydrogenase / enoyl-CoA hydratase / 3-hydroxybutyryl-CoA epimerase: HF888_02765; 3-hydroxyacyl-CoA dehydrogenase / enoyl-CoA hydratase / 3-hydroxybutyryl-CoA epimerase / enoyl-CoA isomerase: fadB.
Step 27: (S)-3-Hydroxybutanoyl-CoA <=> Acetoacetyl-CoA. (S)-3-Hydroxybutanoyl-CoA + NAD+ <=> Acetoacetyl-CoA + NADH + H+ (R01975, EC 1.1.1.35). Catalysed by 3-hydroxyacyl-CoA dehydrogenase / enoyl-CoA hydratase / 3-hydroxybutyryl-CoA epimerase: HF888_02765; 3-hydroxyacyl-CoA dehydrogenase / enoyl-CoA hydratase / 3-hydroxybutyryl-CoA epimerase / enoyl-CoA isomerase: fadB.
Step 28: Acetoacetyl-CoA <=> Acetyl-CoA. 2 Acetyl-CoA <=> CoA + Acetoacetyl-CoA (R00238, EC 2.3.1.16, 2.3.1.9). Catalysed by acetyl-CoA C-acetyltransferase: HF888_01750, HF888_01875, HF888_02770, HF888_06300; acetyl-CoA acyltransferase: fadA.

De novo purine biosynthesis, PRPP + glutamine => IMP (module M00048, complete in this genome)
Step 1: 5-Phospho-alpha-D-ribose 1-diphosphate + L-Glutamine <=> 5-Phosphoribosylamine. 5-Phosphoribosylamine + Diphosphate + L-Glutamate <=> L-Glutamine + 5-Phospho-alpha-D-ribose 1-diphosphate + H2O (R01072, EC 2.4.2.14). Catalysed by amidophosphoribosyltransferase: purF (HF888_08885).
Step 2: 5-Phosphoribosylamine <=> 5'-Phosphoribosylglycinamide. ATP + 5-Phosphoribosylamine + Glycine <=> ADP + Orthophosphate + 5'-Phosphoribosylglycinamide (R04144, EC 6.3.4.13). Catalysed by phosphoribosylamine---glycine ligase: purD (HF888_02620).
Step 3: 5'-Phosphoribosylglycinamide <=> 5'-Phosphoribosyl-N-formylglycinamide. 10-Formyltetrahydrofolate + 5'-Phosphoribosylglycinamide <=> Tetrahydrofolate + 5'-Phosphoribosyl-N-formylglycinamide (R04325, EC 2.1.2.2). Catalysed by phosphoribosylglycinamide formyltransferase 1: purN (HF888_08625). Alternatively: Formate + ATP + 5'-Phosphoribosylglycinamide <=> ADP + Orthophosphate + 5'-Phosphoribosyl-N-formylglycinamide (R06974, EC 6.3.1.21). Catalysed by phosphoribosylglycinamide formyltransferase 2: purT (HF888_12460).
Step 4: 5'-Phosphoribosyl-N-formylglycinamide <=> 2-(Formamido)-N1-(5'-phosphoribosyl)acetamidine. ATP + 5'-Phosphoribosyl-N-formylglycinamide + L-Glutamine + H2O <=> ADP + Orthophosphate + 2-(Formamido)-N1-(5'-phosphoribosyl)acetamidine + L-Glutamate (R04463, EC 6.3.5.3). Catalysed by phosphoribosylformylglycinamidine synthase: purL (HF888_13160).
Step 5: 2-(Formamido)-N1-(5'-phosphoribosyl)acetamidine <=> Aminoimidazole ribotide. ATP + 2-(Formamido)-N1-(5'-phosphoribosyl)acetamidine <=> ADP + Orthophosphate + Aminoimidazole ribotide (R04208, EC 6.3.3.1). Catalysed by phosphoribosylformylglycinamidine cyclo-ligase: purM (HF888_08620).
Step 6: Aminoimidazole ribotide <=> 5-Carboxyamino-1-(5-phospho-D-ribosyl)imidazole. ATP + Aminoimidazole ribotide + HCO3- <=> ADP + Orthophosphate + 5-Carboxyamino-1-(5-phospho-D-ribosyl)imidazole (R07404, EC 6.3.4.18). Catalysed by 5-(carboxyamino)imidazole ribonucleotide synthase: HF888_08295.
Step 7: 5-Carboxyamino-1-(5-phospho-D-ribosyl)imidazole <=> 1-(5-Phospho-D-ribosyl)-5-amino-4-imidazolecarboxylate (R07405, EC 5.4.99.18). Catalysed by 5-(carboxyamino)imidazole ribonucleotide mutase: purE (HF888_08290).
Step 8: 1-(5-Phospho-D-ribosyl)-5-amino-4-imidazolecarboxylate <=> 1-(5'-Phosphoribosyl)-5-amino-4-(N-succinocarboxamide)-imidazole. ATP + 1-(5-Phospho-D-ribosyl)-5-amino-4-imidazolecarboxylate + L-Aspartate <=> ADP + Orthophosphate + 1-(5'-Phosphoribosyl)-5-amino-4-(N-succinocarboxamide)-imidazole (R04591, EC 6.3.2.6). Catalysed by phosphoribosylaminoimidazole-succinocarboxamide synthase: HF888_12530.
Step 9: 1-(5'-Phosphoribosyl)-5-amino-4-(N-succinocarboxamide)-imidazole <=> 1-(5'-Phosphoribosyl)-5-amino-4-imidazolecarboxamide. 1-(5'-Phosphoribosyl)-5-amino-4-(N-succinocarboxamide)-imidazole <=> Fumarate + 1-(5'-Phosphoribosyl)-5-amino-4-imidazolecarboxamide (R04559, EC 4.3.2.2). Catalysed by adenylosuccinate lyase: purB (HF888_07830).
Step 10: 1-(5'-Phosphoribosyl)-5-amino-4-imidazolecarboxamide <=> 1-(5'-Phosphoribosyl)-5-formamido-4-imidazolecarboxamide. 10-Formyltetrahydrofolate + 1-(5'-Phosphoribosyl)-5-amino-4-imidazolecarboxamide <=> Tetrahydrofolate + 1-(5'-Phosphoribosyl)-5-formamido-4-imidazolecarboxamide (R04560, EC 2.1.2.3). Catalysed by phosphoribosylaminoimidazolecarboxamide formyltransferase / IMP cyclohydrolase: purH (HF888_02625).
Step 11: 1-(5'-Phosphoribosyl)-5-formamido-4-imidazolecarboxamide <=> IMP. IMP + H2O <=> 1-(5'-Phosphoribosyl)-5-formamido-4-imidazolecarboxamide (R01127, EC 3.5.4.10). Catalysed by phosphoribosylaminoimidazolecarboxamide formyltransferase / IMP cyclohydrolase: purH.

Citrate cycle (TCA cycle, Krebs cycle) (module M00009, complete in this genome)
Step 1: Acetyl-CoA + Oxaloacetate <=> Citrate. Citrate + CoA <=> Acetyl-CoA + H2O + Oxaloacetate (R00351, EC 2.3.3.1, 2.3.3.5). Catalysed by citrate synthase: gltA (HF888_09215); 2-methylcitrate synthase: prpC (HF888_04750).
Step 2: Citrate <=> Isocitrate. Citrate <=> cis-Aconitate + H2O (R01325, EC 4.2.1.3). Catalysed by aconitate hydratase 2 / 2-methylisocitrate dehydratase: HF888_10265. Then: Isocitrate <=> cis-Aconitate + H2O (R01900, EC 4.2.1.3). Catalysed by aconitate hydratase 2 / 2-methylisocitrate dehydratase: HF888_10265. Alternatively: Citrate <=> Isocitrate (R01324, EC 4.2.1.3). Catalysed by aconitate hydratase 2 / 2-methylisocitrate dehydratase: HF888_10265.
Step 3: Isocitrate <=> 2-Oxoglutarate. Isocitrate + NADP+ <=> Oxalosuccinate + NADPH + H+ (R01899, EC 1.1.1.42). Catalysed by isocitrate dehydrogenase: HF888_07860. Then: Oxalosuccinate <=> 2-Oxoglutarate + CO2 (R00268, EC 1.1.1.42). Catalysed by isocitrate dehydrogenase: HF888_07860. Alternatively: Isocitrate + NADP+ <=> 2-Oxoglutarate + CO2 + NADPH + H+ (R00267, EC 1.1.1.42). Catalysed by isocitrate dehydrogenase: HF888_07860.
Step 4: 2-Oxoglutarate + Enzyme N6-(lipoyl)lysine => [Dihydrolipoyllysine-residue succinyltransferase] S-succinyldihydrolipoyllysine. 2-Oxoglutarate + Thiamin diphosphate <=> 3-Carboxy-1-hydroxypropyl-ThPP + CO2 (R00621, EC 1.2.4.2). Catalysed by 2-oxoglutarate dehydrogenase E1 component: HF888_09190. Then: 3-Carboxy-1-hydroxypropyl-ThPP + Enzyme N6-(lipoyl)lysine <=> [Dihydrolipoyllysine-residue succinyltransferase] S-succinyldihydrolipoyllysine + Thiamin diphosphate (R03316, EC 1.2.4.2). Catalysed by 2-oxoglutarate dehydrogenase E1 component: HF888_09190. Alternatively: 2-Oxoglutarate + Enzyme N6-(lipoyl)lysine <=> [Dihydrolipoyllysine-residue succinyltransferase] S-succinyldihydrolipoyllysine + CO2 (R01700, EC 1.2.4.2). Catalysed by 2-oxoglutarate dehydrogenase E1 component: HF888_09190.
Step 5: [Dihydrolipoyllysine-residue succinyltransferase] S-succinyldihydrolipoyllysine => Succinyl-CoA + Enzyme N6-(dihydrolipoyl)lysine. Succinyl-CoA + Enzyme N6-(dihydrolipoyl)lysine <=> CoA + [Dihydrolipoyllysine-residue succinyltransferase] S-succinyldihydrolipoyllysine (R02570, EC 2.3.1.61). Catalysed by 2-oxoglutarate dehydrogenase E2 component (dihydrolipoamide succinyltransferase): odhB (HF888_09185).
Step 6: Enzyme N6-(dihydrolipoyl)lysine <=> Enzyme N6-(lipoyl)lysine. Enzyme N6-(dihydrolipoyl)lysine + NAD+ <=> Enzyme N6-(lipoyl)lysine + NADH + H+ (R07618, EC 1.8.1.4). Catalysed by dihydrolipoyl dehydrogenase: lpdA (HF888_09180).
Step 7: Succinyl-CoA <=> Succinate. ATP + Succinate + CoA <=> ADP + Orthophosphate + Succinyl-CoA (R00405, EC 6.2.1.5). Catalysed by succinyl-CoA synthetase alpha subunit: sucD (HF888_09170); succinyl-CoA synthetase beta subunit: sucC (HF888_09175).
Step 8: Succinate <=> Fumarate. Quinone + Succinate <=> Hydroquinone + Fumarate (R02164, EC 1.3.5.1). Catalysed by succinate dehydrogenase flavoprotein subunit: HF888_09200; succinate dehydrogenase iron-sulfur subunit: HF888_09195; succinate dehydrogenase cytochrome b subunit: sdhC (HF888_09210); succinate dehydrogenase membrane anchor subunit: sdhD (HF888_09205).
Step 9: Fumarate <=> (S)-Malate. (S)-Malate <=> Fumarate + H2O (R01082, EC 4.2.1.2). Catalysed by fumarate hydratase, class I: HF888_04380; fumarate hydratase, class II: HF888_05340.
Step 10: (S)-Malate <=> Oxaloacetate. (S)-Malate + Quinone <=> Oxaloacetate + Hydroquinone (R00361, EC 1.1.5.4). Catalysed by malate dehydrogenase (quinone): mqo (HF888_01020), HF888_14190.

Valine/isoleucine biosynthesis, pyruvate => valine / 2-oxobutanoate => isoleucine (module M00019, complete in this genome)
Step 1: Pyruvate <=> (S)-2-Acetolactate. (S)-2-Acetolactate + CO2 <=> 2 Pyruvate (R00226, EC 2.2.1.6). Catalysed by acetolactate synthase I/II/III large subunit: HF888_12415; acetolactate synthase I/III small subunit: ilvN (HF888_12410).
Step 2: (S)-2-Acetolactate <=> 3-Hydroxy-3-methyl-2-oxobutanoic acid (R05071, EC 1.1.1.86). Catalysed by ketol-acid reductoisomerase: ilvC (HF888_02790).
Step 3: 3-Hydroxy-3-methyl-2-oxobutanoic acid => (R)-2,3-Dihydroxy-3-methylbutanoate. (R)-2,3-Dihydroxy-3-methylbutanoate + NADP+ <=> 3-Hydroxy-3-methyl-2-oxobutanoic acid + NADPH + H+ (R04440, EC 1.1.1.86). Catalysed by ketol-acid reductoisomerase: ilvC.
- Alternative to steps 2-3: (S)-2-Acetolactate => (R)-2,3-Dihydroxy-3-methylbutanoate. (R)-2,3-Dihydroxy-3-methylbutanoate + NADP+ <=> (S)-2-Acetolactate + NADPH + H+ (R04439, EC 1.1.1.86). Catalysed by ketol-acid reductoisomerase: ilvC.
Step 4: (R)-2,3-Dihydroxy-3-methylbutanoate <=> 3-Methyl-2-oxobutanoic acid. (R)-2,3-Dihydroxy-3-methylbutanoate <=> 3-Methyl-2-oxobutanoic acid + H2O (R04441, EC 4.2.1.9). Catalysed by dihydroxy-acid dehydratase: ilvD (HF888_15635).
Step 5: 3-Methyl-2-oxobutanoic acid <=> L-Valine. L-Valine + 2-Oxoglutarate <=> 3-Methyl-2-oxobutanoic acid + L-Glutamate (R01214, EC 2.6.1.42). Catalysed by branched-chain amino acid aminotransferase: HF888_15475.
Step 6: New starting compound: 2-Oxobutanoate <=> (S)-2-Aceto-2-hydroxybutanoate. Pyruvate + 2-Oxobutanoate <=> (S)-2-Aceto-2-hydroxybutanoate + CO2 (R08648, EC 2.2.1.6). Catalysed by acetolactate synthase I/II/III large subunit: HF888_12415; acetolactate synthase I/III small subunit: ilvN.
Step 7: (S)-2-Aceto-2-hydroxybutanoate <=> (R)-3-Hydroxy-3-methyl-2-oxopentanoate (R05069, EC 1.1.1.86). Catalysed by ketol-acid reductoisomerase: ilvC.
Step 8: (R)-3-Hydroxy-3-methyl-2-oxopentanoate => (R)-2,3-Dihydroxy-3-methylpentanoate. (R)-2,3-Dihydroxy-3-methylpentanoate + NADP+ <=> (R)-3-Hydroxy-3-methyl-2-oxopentanoate + NADPH + H+ (R05068, EC 1.1.1.86). Catalysed by ketol-acid reductoisomerase: ilvC.
Step 9: (R)-2,3-Dihydroxy-3-methylpentanoate <=> (S)-3-Methyl-2-oxopentanoic acid. (R)-2,3-Dihydroxy-3-methylpentanoate <=> (S)-3-Methyl-2-oxopentanoic acid + H2O (R05070, EC 4.2.1.9). Catalysed by dihydroxy-acid dehydratase: ilvD.
Step 10: (S)-3-Methyl-2-oxopentanoic acid <=> L-Isoleucine. L-Isoleucine + 2-Oxoglutarate <=> (S)-3-Methyl-2-oxopentanoic acid + L-Glutamate (R02199, EC 2.6.1.42). Catalysed by branched-chain amino acid aminotransferase: HF888_15475.

Heme biosynthesis, plants and bacteria, glutamate => heme (module M00121, complete in this genome)
Step 1: L-Glutamate <=> L-Glutamyl-tRNA(Glu). tRNA(Glu) + L-Glutamate + ATP <=> L-Glutamyl-tRNA(Glu) + Diphosphate + AMP (R05578, EC 6.1.1.17). Catalysed by glutamyl-tRNA synthetase: HF888_08420.
Step 2: L-Glutamyl-tRNA(Glu) <=> (S)-4-Amino-5-oxopentanoate. L-Glutamyl-tRNA(Glu) + NADPH + H+ <=> (S)-4-Amino-5-oxopentanoate + tRNA(Glu) + NADP+ (R04109, EC 1.2.1.70). Catalysed by glutamyl-tRNA reductase: HF888_02535.
